One subsystem of Path2Models BMID000000140548, a genome-scale metabolic model of Staphylococcus pseudintermedius (strain HKU10-03): 11 reactions and 15 genes.
The model assigns no subsystems; reactions are grouped by the KEGG pathway of their KEGG reaction, so a group may be only a fragment of its pathway. Arrows are two-way because the pipeline did not curate directions.

reaction | equation | compartment | EC | gene rule | PMID
Acetyl-CoA:acetyl-CoA C-acetyltransferase | CoA + acetoacetyl-CoA(4-) ⇌ 2 acetyl-CoA(4-) | intracellular | 2.3.1.16, 2.3.1.9 | SPSINT_0260 | -
Acetyl-CoA:carbon-dioxide ligase (ADP-forming) | H(+) + malonyl-CoA(5-) + ADP + phosphate ⇌ acetyl-CoA(4-) + ATP + bicarbonate | intracellular | 6.4.1.2 | SPSINT_1223 or SPSINT_1224 or SPSINT_1370 or SPSINT_1371 or SPSINT_1456 or SPSINT_1457 | -
ATP:propanoate adenylyltransferase | H(+) + ATP + propionate ⇌ diphosphate(3-) + propanoyl-AMP(1-) | intracellular | 2.8.3.1, 6.2.1.1, 6.2.1.17 | SPSINT_1500 | -
Propionyladenylate:CoA propionyltransferase | H(+) + AMP + propionyl-CoA(4-) ⇌ CoA + propanoyl-AMP(1-) | intracellular | 6.2.1.1, 6.2.1.17 | SPSINT_1500 | -
ATP:propanoate phosphotransferase | ATP + propionate ⇌ propanoyl phosphate + ADP | intracellular | 2.7.2.1, 2.7.2.15 | SPSINT_1468 | -
propanoyl-CoA:phosphate propanoyltransferase | CoA + propanoyl phosphate ⇌ propionyl-CoA(4-) + phosphate | intracellular | 2.3.1.8, 2.3.1.n10 | SPSINT_0282 | -
propanoyl-CoA:formate C-propanoyltransferase | formate + propionyl-CoA(4-) ⇌ CoA + 2-oxobutanoate | intracellular | 2.3.1.54 | SPSINT_2094 | -
2-Hydroxybutyrate:NAD+ oxidoreductase | H(+) + NADH(2-) + 2-oxobutanoate ⇌ 2-hydroxybutyrate + NAD(+) | intracellular | 1.1.1.27 | SPSINT_1529 or SPSINT_2058 | -
Propane-1,3-diol:NAD+ 1-oxidoreductase | H(+) + NADH(2-) + propanal ⇌ propan-1-ol + NAD(+) | intracellular | 1.1.1.1, 1.1.1.202 | - | -
Succinate:CoA ligase (ADP-forming) | ADP + phosphate + succinyl-CoA(5-) ⇌ CoA + succinate(2-) + ATP | intracellular | 6.2.1.4, 6.2.1.5 | SPSINT_0973 or SPSINT_0974 | -
Succinate:CoA ligase (GDP-forming) | H(+) + CoA + succinate(2-) + GTP ⇌ GDP(2-) + phosphate + succinyl-CoA(5-) | intracellular | 6.2.1.4 | SPSINT_0973 or SPSINT_0974 | -

Subsystem: Propanoate metabolism